One subsystem of mcadre_results (LewisLabUCSD/iCHO3K), a genome-scale metabolic model of Homo sapiens: 8 reactions and 6 genes.

1. carbamoyl-phosphate synthase (glutamine-hydrolysing), EC 6.3.5.5
   2 ATP + L-Glutamine + H2O + Bicarbonate → 2 ADP + Carbamoyl phosphate + L-Glutamate + 2 H+ + Phosphate  (cytosol)
   Genes: CAD

2. aspartate carbamoyltransferase (reversible)
   L-Aspartate + Carbamoyl phosphate ⇌ N-Carbamoyl-L-aspartate + H+ + Phosphate  (cytosol)
   Genes: CAD

3. dihydroorotase, EC 3.5.2.3
   (S)-Dihydroorotate + H2O ⇌ N-Carbamoyl-L-aspartate + H+  (cytosol)
   Genes: CAD

4. CTP synthase (glutamine), EC 6.3.4.2
   ATP + L-Glutamine + H2O + UTP → ADP + CTP + L-Glutamate + 2 H+ + Phosphate  (cytosol)
   Genes: (CTPS2) or (CTPS2)

5. dihydoorotic acid dehydrogenase (quinone10)
   (S)-Dihydroorotate [cytosol] + Ubiquinone-10 [mitochondrion] → Orotate [cytosol] + Ubiquinol-10 [mitochondrion]
   Genes: DHODH

6. orotate phosphoribosyltransferase, EC 2.4.2.10
   Orotidine 5'-phosphate + Diphosphate ⇌ Orotate + 5-Phospho-alpha-D-ribose 1-diphosphate  (cytosol)
   Genes: UMPS

7. orotidine-5'-phosphate decarboxylase, EC 4.1.1.23
   H+ + Orotidine 5'-phosphate → CO2 + UMP  (cytosol)
   Genes: UMPS

8. uridine kinase (ATP:Uridine), EC 2.7.1.213, 2.7.1.48
   ATP + Uridine → ADP + H+ + UMP  (cytosol)
   Genes: (UCK2) or (UCK1)

Genes: CAD, CTPS2, DHODH, UMPS, UCK2, UCK1

Subsystem: Pyrimidine Biosynthesis